Cardiolipin Biosynthesis CL(14:0/14:0/22:6(4Z,7Z,10Z,13Z,16Z,19Z)/18:0) (SMP0273514)

Organism: Mus musculus
Category: Metabolite Pathway / Metabolic

Summary:
Cardiolipin (CL) is an important component of the inner mitochondrial membrane where it constitutes about 20% of the total lipid composition. It is essential for the optimal function of numerous enzymes that are involved in mitochondrial energy metabolism (Wikipedia). Cardiolipin biosynthesis occurs mainly in the mitochondria, but there also exists an alternative synthesis route for CDP-diacylglycerol that takes place in the endoplasmic reticulum. This second route may supplement this pathway. All membrane-localized enzymes are coloured dark green in the image. First, dihydroxyacetone phosphate (or glycerone phosphate) from glycolysis is used by the cytosolic enzyme glycerol-3-phosphate dehydrogenase [NAD(+)] to synthesize sn-glycerol 3-phosphate. Second, the mitochondrial outer membrane enzyme glycerol-3-phosphate acyltransferase esterifies an acyl-group to the sn-1 position of sn-glycerol 3-phosphate to form 1-acyl-sn-glycerol 3-phosphate (lysophosphatidic acid or LPA). Third, the enzyme 1-acyl-sn-glycerol-3-phosphate acyltransferase converts LPA into phosphatidic acid (PA or 1,2-diacyl-sn-glycerol 3-phosphate) by esterifying an acyl-group to the sn-2 position of the glycerol backbone. PA is then transferred to the inner mitochondrial membrane to continue cardiolipin synthesis. Fourth, magnesium-dependent phosphatidate cytidylyltransferase catalyzes the conversion of PA into CDP-diacylglycerol. Fifth, CDP-diacylglycerol--glycerol-3-phosphate 3-phosphatidyltransferase synthesizes phosphatidylglycerophosphate (PGP). Sixth, phosphatidylglycerophosphatase and protein-tyrosine phosphatase dephosphorylates PGP to form phosphatidylglycerol (PG). Last, cardiolipin synthase catalyzes the synthesis of cardiolipin by transferring a phosphatidyl group from a second CDP-diacylglycerol to PG. It requires a divalent metal cation cofactor.

References:
PMID 3027100, PMID 3755721, PMID 3015943, PMID 1721057, PMID 16682971, PMID 16141072